Cardiolipin Biosynthesis CL(18:2(9Z,12Z)/20:4(5Z,8Z,11Z,14Z)/18:1(9Z)/22:5(7Z,10Z,13Z,16Z,19Z)) (SMP0296278)

Organism: Mus musculus
Category: Metabolite Pathway / Metabolic

Description
Cardiolipin (CL) is an important component of the inner mitochondrial membrane where it constitutes about 20% of the total lipid composition. It is essential for the optimal function of numerous enzymes that are involved in mitochondrial energy metabolism (Wikipedia). Cardiolipin biosynthesis occurs mainly in the mitochondria, but there also exists an alternative synthesis route for CDP-diacylglycerol that takes place in the endoplasmic reticulum. This second route may supplement this pathway. All membrane-localized enzymes are coloured dark green in the image. First, dihydroxyacetone phosphate (or glycerone phosphate) from glycolysis is used by the cytosolic enzyme glycerol-3-phosphate dehydrogenase [NAD(+)] to synthesize sn-glycerol 3-phosphate. Second, the mitochondrial outer membrane enzyme glycerol-3-phosphate acyltransferase esterifies an acyl-group to the sn-1 position of sn-glycerol 3-phosphate to form 1-acyl-sn-glycerol 3-phosphate (lysophosphatidic acid or LPA). Third, the enzyme 1-acyl-sn-glycerol-3-phosphate acyltransferase converts LPA into phosphatidic acid (PA or 1,2-diacyl-sn-glycerol 3-phosphate) by esterifying an acyl-group to the sn-2 position of the glycerol backbone. PA is then transferred to the inner mitochondrial membrane to continue cardiolipin synthesis. Fourth, magnesium-dependent phosphatidate cytidylyltransferase catalyzes the conversion of PA into CDP-diacylglycerol. Fifth, CDP-diacylglycerol--glycerol-3-phosphate 3-phosphatidyltransferase synthesizes phosphatidylglycerophosphate (PGP). Sixth, phosphatidylglycerophosphatase and protein-tyrosine phosphatase dephosphorylates PGP to form phosphatidylglycerol (PG). Last, cardiolipin synthase catalyzes the synthesis of cardiolipin by transferring a phosphatidyl group from a second CDP-diacylglycerol to PG. It requires a divalent metal cation cofactor.

Reactions among these elements
1. Dihydroxyacetone phosphate + NADH => Glycerol 3-phosphate + NAD; catalysed by Glycerol-3-phosphate dehydrogenase [NAD(+)], cytoplasmic (Gpd1)
2. Linoleoyl-CoA + Glycerol 3-phosphate => Coenzyme A + LysoPA(18:2(9Z,12Z)/0:0); catalysed by Glycerol-3-phosphate acyltransferase (Gpam), glycerol-3-phosphate acyltransferase
3. LysoPA(18:2(9Z,12Z)/0:0) + Arachidonyl-CoA => PA(18:2(9Z,12Z)/20:4(5Z,8Z,11Z,14Z)) + Coenzyme A; catalysed by 1-Acyl-sn-glycerol-3-phosphate acyltransferase epsilon (Agpat5)
4. Cytidine triphosphate + PA(18:2(9Z,12Z)/20:4(5Z,8Z,11Z,14Z)) => Pyrophosphate + CDP-DG(18:2(9Z,12Z)/20:4(5Z,8Z,11Z,14Z)); catalysed by Phosphatidate cytidylyltransferase 2 (Cds2)
5. CDP-DG(18:2(9Z,12Z)/20:4(5Z,8Z,11Z,14Z)) + Glycerol 3-phosphate => PGP(18:2(9Z,12Z)/20:4(5Z,8Z,11Z,14Z)) + Cytidine monophosphate; catalysed by CDP-diacylglycerol--glycerol-3-phosphate 3-phosphatidyltransferase, mitochondrial (Pgs1)

Proteins
Glycerol-3-phosphate dehydrogenase [NAD(+)], cytoplasmic (Gpd1, P13707); Glycerol-3-phosphate dehydrogenase [NAD(+)], cytoplasmic (Gpd1, Q5DTS5); 1-Acyl-sn-glycerol-3-phosphate acyltransferase epsilon (Agpat5, Q9D1E8); 1-acyl-sn-glycerol-3-phosphate acyltransferase epsilon (Agpat5, Q8CGN6); Phosphatidate cytidylyltransferase 2 (Cds2, Q99L43); Phosphatidate cytidylyltransferase 2 (Cds2, Q6NSU1); CDP-diacylglycerol--glycerol-3-phosphate 3-phosphatidyltransferase, mitochondrial (Pgs1, Q8BHF7); CDP-diacylglycerol--glycerol-3-phosphate 3-phosphatidyltransferase, mitochondrial (Pgs1, Q8R4R7); Phosphatidylglycerophosphatase and protein-tyrosine phosphatase 1 (Ptpmt1, Q66GT5); Phosphatidylglycerophosphatase and protein-tyrosine phosphatase 1 (Ptpmt1, Q9D622); Glycerol-3-phosphate acyltransferase; Cardiolipin synthase

Genes in the diagram
Gpam, Crls1

Metabolites
Arachidonyl-CoA; CDP-DG(18:1(9Z)/22:5(7Z,10Z,13Z,16Z,19Z)); CDP-DG(18:2(9Z,12Z)/20:4(5Z,8Z,11Z,14Z)); Coenzyme A; Cytidine monophosphate; Cytidine triphosphate; Dihydroxyacetone phosphate; Glycerol 3-phosphate; Hydrogen Ion; Linoleoyl-CoA; LysoPA(18:2(9Z,12Z)/0:0); NAD; NADH; PA(18:2(9Z,12Z)/20:4(5Z,8Z,11Z,14Z)); PG(16:0/16:0); PGP(18:2(9Z,12Z)/20:4(5Z,8Z,11Z,14Z)); Phosphate; Pyrophosphate; Water

References
PMID 3027100, PMID 3755721, PMID 3015943, PMID 1721057, PMID 16682971, PMID 16141072